Cardiolipin Biosynthesis CL(i-13:0/i-22:0/i-18:0/i-21:0) (SMP0060409, PW061359)

Organism: Homo sapiens
Category: Metabolite Pathway / Disease

Description
Cardiolipin (CL) is an important component of the inner mitochondrial membrane where it constitutes about 20% of the total lipid composition. It is essential for the optimal function of numerous enzymes that are involved in mitochondrial energy metabolism. (Wikipedia) Cardiolipin biosynthesis occurs mainly in the mitochondria, but there also exists an alternative synthesis route for CDP-diacylglycerol that takes place in the endoplasmic reticulum. This second route may supplement this pathway. All membrane-localized enzymes are coloured dark green in the image. First, dihydroxyacetone phosphate (or glycerone phosphate) from glycolysis is used by the cytosolic enzyme glycerol-3-phosphate dehydrogenase [NAD(+)] to synthesize sn-glycerol 3-phosphate. Second, the mitochondrial outer membrane enzyme glycerol-3-phosphate acyltransferase esterifies an acyl-group to the sn-1 position of sn-glycerol 3-phosphate to form 1-acyl-sn-glycerol 3-phosphate (lysophosphatidic acid or LPA). Third, the enzyme 1-acyl-sn-glycerol-3-phosphate acyltransferase converts LPA into phosphatidic acid (PA or 1,2-diacyl-sn-glycerol 3-phosphate) by esterifying an acyl-group to the sn-2 position of the glycerol backbone. PA is then transferred to the inner mitochondrial membrane to continue cardiolipin synthesis. Fourth, magnesium-dependent phosphatidate cytidylyltransferase catalyzes the conversion of PA into CDP-diacylglycerol. Fifth, CDP-diacylglycerol--glycerol-3-phosphate 3-phosphatidyltransferase synthesizes phosphatidylglycerophosphate (PGP). Sixth, phosphatidylglycerophosphatase and protein-tyrosine phosphatase dephosphorylates PGP to form phosphatidylglycerol (PG). Last, cardiolipin synthase catalyzes the synthesis of cardiolipin by transferring a phosphatidyl group from a second CDP-diacylglycerol to PG. It requires a divalent metal cation cofactor. Newly synthesized cardiolipins undergo remodeling, a process carried out by the enzyme tafazzin. A mutated tafazzin gene disrupts this post-synthetic remodeling and causes Barth syndrome (BTHS), an X-linked human disease (PMID: 16973164). BTHS patients seem to lack acyl specificity and consequently, many potential cardiolipin species can exist (PMID: 16226238).

Steps
1. NADH + Dihydroxyacetone phosphate + Hydrogen Ion => NAD + Glycerol 3-phosphate; catalyst: Glycerol-3-phosphate dehydrogenase [NAD(+)], cytoplasmic (GPD1)
2. Isotridecanoyl-CoA + Glycerol 3-phosphate => Coenzyme A + LPA(i-13:0/0:0); catalyst: Glycerol-3-phosphate acyltransferase 1, mitochondrial (GPAM)
3. LPA(i-13:0/0:0) + Isodocosanoyl-CoA => Coenzyme A + PA(i-13:0/i-22:0); catalyst: 1-acyl-sn-glycerol-3-phosphate acyltransferase epsilon (AGPAT5)
4. Cytidine triphosphate + PA(i-13:0/i-22:0) => CDP-DG(i-13:0/i-22:0) + Pyrophosphate; catalyst: Phosphatidate cytidylyltransferase 2 (CDS2); EC 2.7.7.41
5. CDP-DG(i-13:0/i-22:0) + Glycerol 3-phosphate => Cytidine monophosphate + PGP(i-13:0/i-22:0); catalyst: CDP-diacylglycerol--glycerol-3-phosphate 3-phosphatidyltransferase, mitochondrial (PGS1); EC 2.7.8.5
6. Water + PGP(i-13:0/i-22:0) => PG(i-13:0/i-22:0) + Phosphate; catalyst: Phosphatidylglycerophosphatase and protein-tyrosine phosphatase 1 (PTPMT1)
7. CDP-DG(i-18:0/i-21:0) + PG(i-13:0/i-22:0) => Cytidine monophosphate + CL(i-13:0/i-22:0/i-18:0/i-21:0); catalyst: Cardiolipin synthase (CRLS1)

Linked pathways
Glycolysis via Dihydroxyacetone phosphate

Proteins
Phosphatidate cytidylyltransferase 2 (CDS2, O95674); Cardiolipin synthase (CRLS1, Q9UJA2); CDP-diacylglycerol--glycerol-3-phosphate 3-phosphatidyltransferase, mitochondrial (PGS1, Q32NB8); Glycerol-3-phosphate acyltransferase 1, mitochondrial (GPAM, Q9HCL2); Glycerol-3-phosphate dehydrogenase [NAD(+)], cytoplasmic (GPD1, P21695); Phosphatidylglycerophosphatase and protein-tyrosine phosphatase 1 (PTPMT1, Q8WUK0); 1-acyl-sn-glycerol-3-phosphate acyltransferase epsilon (AGPAT5, Q9NUQ2)

Metabolites
CDP-DG(i-13:0/i-22:0); CDP-DG(i-18:0/i-21:0); CL(i-13:0/i-22:0/i-18:0/i-21:0); Coenzyme A; Cytidine monophosphate; Cytidine triphosphate; Dihydroxyacetone phosphate; Glycerol 3-phosphate; Hydrogen Ion; Isodocosanoyl-CoA; Isotridecanoyl-CoA; LPA(i-13:0/0:0); NAD; NADH; PA(i-13:0/i-22:0); PG(i-13:0/i-22:0); PGP(i-13:0/i-22:0); Phosphate; Pyrophosphate; Water

References
PMID 16678169, PMID 21173190, PMID 22409430, PMID 18238778, PMID 16460752, PMID 24549054, PMID 7772607, PMID 14702039, PMID 17974005